One subsystem of AGORA2 Lachnoclostridium nov ERR2230109, a genome-scale metabolic model of Lachnoclostridium nov ERR2230109, version 2.01: 10 reactions and 9 genes.
Reactions are grouped by the subsystem they have in other AGORA2 strains.

1. N-Acetylglucosamine-6-Phosphate Deacetylase, EC 3.5.1.25
   N-acetyl-D-glucosamine 6-phosphate(2-) + H2O -> Acetate + D-Glucosamine 6-phosphate  (cytoplasm)
   Genes: ERR2230109.contigs.RAST.CDS.2458

2. Glucosamine-6-Phosphate Deaminase, EC 3.5.99.6
   D-Glucosamine 6-phosphate + H2O -> D-Fructose 6-phosphate + Ammonium  (cytoplasm)
   Genes: ERR2230109.contigs.RAST.CDS.2457

3. Glutamine-Fructose-6-Phosphate Transaminase, EC 2.6.1.16
   D-Fructose 6-phosphate + L-glutamine -> D-Glucosamine 6-phosphate + L-glutamate  (cytoplasm)
   Genes: ERR2230109.contigs.RAST.CDS.2854

4. Hexosaminidase, EC 3.2.1.52
   N,N-diacetylchitobiose + H2O <-> 2 N-acetyl-D-glucosamine  (cytoplasm)
   Genes: ERR2230109.contigs.RAST.CDS.54

5. UDP-N-Acetylglucosamine Diphosphorylase, EC 2.7.7.23
   N-Acetyl-D-glucosamine 1-phosphate + H+ + UTP -> Diphosphate + UDP-N-acetyl-alpha-D-glucosamine(2-)  (cytoplasm)
   Genes: ERR2230109.contigs.RAST.CDS.1989 and unknown gene

6. UDP-N-acetylglucosamine 2-epimerase, EC 5.1.3.14
   UDP-N-acetyl-alpha-D-glucosamine(2-) <-> UDP-N-acetyl-D-mannosamine  (cytoplasm)

7. beta-1,4-N-acetylmannosaminyltransferase, EC 2.4.1.187
   UDP-N-acetyl-D-mannosamine + Undecaprenyl diphospho N-acetyl-glucosamine <-> N-Acetyl-beta-D-mannosaminyl-1,4-N-acetyl-D- glucosaminyldiphosphoundecaprenol + H+ + UDP  (cytoplasm)

8. UDP-N-Acetylglucosamine 4-Epimerase, EC 5.1.3.7
   UDP-N-acetyl-alpha-D-glucosamine(2-) <-> UDP-N-acetyl-D-galactosamine(2-)  (cytoplasm)
   Genes: ERR2230109.contigs.RAST.CDS.2873 or ERR2230109.contigs.RAST.CDS.2397

9. UDP-N-acetylglucosamine 1-carboxyvinyltransferase (EC 2.5.1.7)
   Phosphoenolpyruvate + UDP-N-acetyl-alpha-D-glucosamine(2-) <-> phosphate + UDP-N-acetyl-3-O-(1-carboxyvinyl)-D-glucosamine  (cytoplasm)
   Genes: ERR2230109.contigs.RAST.CDS.1725

10. UDPgalactopyranose mutase, EC 5.4.99.9
   UDP-D-galactose(2-) -> UDP-D-galacto-1,4-furanose  (cytoplasm)
   Genes: ERR2230109.contigs.RAST.CDS.2853

Genes: ERR2230109.contigs.RAST.CDS.2458, ERR2230109.contigs.RAST.CDS.54, ERR2230109.contigs.RAST.CDS.2457, ERR2230109.contigs.RAST.CDS.2854, ERR2230109.contigs.RAST.CDS.2873, ERR2230109.contigs.RAST.CDS.2397, ERR2230109.contigs.RAST.CDS.1725, ERR2230109.contigs.RAST.CDS.1989, ERR2230109.contigs.RAST.CDS.2853

Subsystem: Aminosugar metabolism